Acarbose and validamycin biosynthesis - Elizabethkingia anophelis JM-87
KEGG pathway een00525
Organism: Elizabethkingia anophelis JM-87 (Prokaryotes > Bacteria > Bacteroidota > Elizabethkingia)
The steps and any description are KEGG's general ones. This genome's genes are matched to them by orthology.
Class: Metabolism > Biosynthesis of other secondary metabolites

## Reactions
- D-Glucose 1-phosphate => dTDP-glucose. dTTP + D-Glucose 1-phosphate <=> Diphosphate + dTDP-glucose (R02328, EC 2.7.7.24). Catalysed by glucose-1-phosphate thymidylyltransferase: BBD30_10245.
- dTDP-glucose => dTDP-4-oxo-6-deoxy-D-glucose. dTDP-glucose <=> dTDP-4-oxo-6-deoxy-D-glucose + H2O (R06513, EC 4.2.1.46). Catalysed by dTDP-glucose 4,6-dehydratase: BBD30_10240.
